One subsystem of Psychrobacter_sp__S38_bc33__testmultiplegenomes_RAST_fbamodel_SEED_model (TheMEMOLab/SalmonMicrobialGenomeAtlas_SMGA), a genome-scale metabolic model of Psychrobacter sp.: 12 reactions and 7 genes.
The model file names no subsystems; reactions are grouped by the subsystem or pathway that their identifiers have in BiGG, VMH, KEGG or MetaCyc, so a group may be only a fragment of its pathway.

1. ATP:pantothenate 4'-phosphotransferase, EC 2.7.1.33
   ATP + PAN → ADP + H+ + 4-phosphopantothenate  (cytosol_0)
   Genes: Psychrobacter_sp._S38_bc33__testmultiplegenomes.RAST.CDS.1492

2. 4 Phosphopantothenate L cysteine ligase, EC 6.3.2.5
   CTP + L-Cysteine + 4-phosphopantothenate → PPi + CMP + 2 H+ + (R)-4'-Phosphopantothenoyl-L-cysteine  (cytosol_0)
   Genes: Psychrobacter_sp._S38_bc33__testmultiplegenomes.RAST.CDS.723

3. N-[(R)-4'-Phosphopantothenoyl]-L-cysteine carboxy-lyase, EC 4.1.1.36
   H+ + (R)-4'-Phosphopantothenoyl-L-cysteine → CO2 + Phosphopantetheine  (cytosol_0)
   Genes: Psychrobacter_sp._S38_bc33__testmultiplegenomes.RAST.CDS.723

4. ATP:pantetheine-4'-phosphate adenylyltransferase, EC 2.7.7.3
   ATP + Phosphopantetheine → PPi + Dephospho-CoA  (cytosol_0)
   Genes: Psychrobacter_sp._S38_bc33__testmultiplegenomes.RAST.CDS.1511

5. ATP:dephospho-CoA 3'-phosphotransferase, EC 2.7.1.24
   ATP + Dephospho-CoA → ADP + CoA + H+  (cytosol_0)
   Genes: Psychrobacter_sp._S38_bc33__testmultiplegenomes.RAST.CDS.1166

6. [Acyl-carrier-protein] 4'-pantetheine-phosphohydrolase, EC 3.1.4.14
   2 H+ + apo-ACP + Phosphopantetheine → ACP + H2O  (cytosol_0)
   Genes: unknown gene

7. 4 Phosphopantothenate L cysteine ligase, EC 6.3.2.5, 6.3.2.51
   ATP + L-Cysteine + 4-phosphopantothenate → PPi + AMP + 2 H+ + (R)-4'-Phosphopantothenoyl-L-cysteine  (cytosol_0)
   Genes: Psychrobacter_sp._S38_bc33__testmultiplegenomes.RAST.CDS.723

8. ATP:pantothenate 4'-phosphotransferase, EC 2.7.1.33
   ATP + N-Pantothenoylcysteine → ADP + H+ + (R)-4'-Phosphopantothenoyl-L-cysteine  (cytosol_0)
   Genes: Psychrobacter_sp._S38_bc33__testmultiplegenomes.RAST.CDS.1492

9. ATP:pantothenate 4'-phosphotransferase, EC 2.7.1.33, 2.7.1.34
   ATP + Pantetheine → ADP + H+ + Phosphopantetheine  (cytosol_0)
   Genes: Psychrobacter_sp._S38_bc33__testmultiplegenomes.RAST.CDS.1492

10. 2,3-Dihydroxy-3-methylbutanoate:NADP+ oxidoreductase (isomerizing), EC 1.1.1.86
   NADPH + H+ + ALCTT ⇌ NADP + 2,3-Dihydroxy-isovalerate  (cytosol_0)
   Genes: Psychrobacter_sp._S38_bc33__testmultiplegenomes.RAST.CDS.1694

11. 2,3-Dihydroxy-3-methylbutanoate hydro-lyase, EC 4.2.1.9
   2,3-Dihydroxy-isovalerate → H2O + 3-Methyl-2-oxobutanoate  (cytosol_0)
   Genes: Psychrobacter_sp._S38_bc33__testmultiplegenomes.RAST.CDS.2125

12. 5 10 Methylenetetrahydrofolate 3 methyl 2 oxobutanoate hydroxymethyltransferase, EC 2.1.2.11
   H2O + 3-Methyl-2-oxobutanoate + 5-10-Methylenetetrahydrofolate ⇌ Tetrahydrofolate + 2-Dehydropantoate  (cytosol_0)
   Genes: Psychrobacter_sp._S38_bc33__testmultiplegenomes.RAST.CDS.1238

Genes: Psychrobacter_sp._S38_bc33__testmultiplegenomes.RAST.CDS.723, Psychrobacter_sp._S38_bc33__testmultiplegenomes.RAST.CDS.2125, Psychrobacter_sp._S38_bc33__testmultiplegenomes.RAST.CDS.1166, Psychrobacter_sp._S38_bc33__testmultiplegenomes.RAST.CDS.1511, Psychrobacter_sp._S38_bc33__testmultiplegenomes.RAST.CDS.1492, Psychrobacter_sp._S38_bc33__testmultiplegenomes.RAST.CDS.1238, Psychrobacter_sp._S38_bc33__testmultiplegenomes.RAST.CDS.1694

Subsystem: Pantothenate and CoA biosynthesis